A KEGG organism pathway
Organism: Nocardioides sp. LMS-CY (Prokaryotes > Bacteria > Actinomycetota > Nocardioides)
Derived from the reference map by orthology, which does not show that the pathway is active here.
Only part of this genome's gene assignments is listed here.

Reaction sequence 1 (genes listed for only part of it):
Step 1: Ammonia => L-Glutamine. Reaction R00253.
Step 2: L-Glutamine => Carbamoyl phosphate. 2 ATP + L-Glutamine + HCO3- + H2O <=> 2 ADP + Orthophosphate + L-Glutamate + Carbamoyl phosphate (R00575, EC 6.3.5.5). Catalysed by carbamoyl-phosphate synthase large subunit: carB (KM427_15010); carbamoyl-phosphate synthase small subunit: carA (KM427_15015).
Step 3: Carbamoyl phosphate => L-Citrulline. Carbamoyl phosphate + L-Ornithine <=> Orthophosphate + L-Citrulline (R01398, EC 2.1.3.3). Catalysed by ornithine carbamoyltransferase: argF (KM427_14700).
Step 4: L-Citrulline => N-(L-Arginino)succinate. ATP + L-Citrulline + L-Aspartate <=> AMP + Diphosphate + N-(L-Arginino)succinate (R01954, EC 6.3.4.5). Catalysed by argininosuccinate synthase: argG (KM427_14690).
Step 5: N-(L-Arginino)succinate => L-Arginine. Reaction R01086.
Step 6: L-Arginine => CO2 + Ammonia. Reaction R13308.

Further reactions:
* N-Acetyl-L-glutamate => N-Acetyl-L-glutamate 5-phosphate. ATP + N-Acetyl-L-glutamate <=> ADP + N-Acetyl-L-glutamate 5-phosphate (R02649, EC 2.7.2.8). Catalysed by acetylglutamate kinase: argB (KM427_14710).
* N-Acetyl-L-glutamate 5-phosphate => N-Acetyl-L-glutamate 5-semialdehyde. N-Acetyl-L-glutamate 5-semialdehyde + Orthophosphate + NADP+ <=> N-Acetyl-L-glutamate 5-phosphate + NADPH + H+ (R03443, EC 1.2.1.38). Catalysed by N-acetyl-gamma-glutamyl-phosphate reductase: argC (KM427_14720).
* L-Glutamate <=> Ammonia. L-Glutamate + NADP+ + H2O <=> 2-Oxoglutarate + Ammonia + NADPH + H+ (R00248, EC 1.4.1.4). Catalysed by glutamate dehydrogenase (NADP+): gdhA (KM427_20720).
* L-Glutamine => Ammonia. L-Glutamine + H2O <=> L-Glutamate + Ammonia (R00256, EC 3.5.1.2, 6.3.5.5). Catalysed by carbamoyl-phosphate synthase large subunit: carB; carbamoyl-phosphate synthase small subunit: carA; phosphoribosylformylglycinamidine synthase subunit PurQ / glutaminase: purQ (KM427_23410).

Name of this pathway: Arginine biosynthesis - Nocardioides sp. LMS-CY
KEGG pathway nocl00220
Class: Metabolism > Amino acid metabolism

Modules complete in this genome:
* Ornithine biosynthesis, glutamate => ornithine (M00028)
* Ornithine-ammonia cycle (M00978)
